# Metabolic pathways - Pseudoalteromonas sp. MT33b (part 2 of 8)
KEGG pathway psmb01100
Organism: Pseudoalteromonas sp. MT33b (Prokaryotes > Bacteria > other Gammaproteobacteria > Pseudoalteromonas)
Projected from a reference pathway through KEGG orthologs, so not all of it need apply to this organism.
Only part of this genome's gene assignments is listed here.

Valine/isoleucine biosynthesis, pyruvate => valine / 2-oxobutanoate => isoleucine (module M00019, complete in this genome):
6) New starting compound: 2-Oxobutanoate <=> (S)-2-Aceto-2-hydroxybutanoate. Pyruvate + 2-Oxobutanoate <=> (S)-2-Aceto-2-hydroxybutanoate + CO2 (R08648, EC 2.2.1.6). Catalysed by acetolactate synthase I/II/III large subunit: H3302_01765, H3302_19130; acetolactate synthase I/III small subunit: ilvN; acetolactate synthase II small subunit: ilvM.
7) (S)-2-Aceto-2-hydroxybutanoate <=> (R)-3-Hydroxy-3-methyl-2-oxopentanoate (R05069, EC 1.1.1.86). Catalysed by ketol-acid reductoisomerase: ilvC.
8) (R)-3-Hydroxy-3-methyl-2-oxopentanoate => (R)-2,3-Dihydroxy-3-methylpentanoate. (R)-2,3-Dihydroxy-3-methylpentanoate + NADP+ <=> (R)-3-Hydroxy-3-methyl-2-oxopentanoate + NADPH + H+ (R05068, EC 1.1.1.86). Catalysed by ketol-acid reductoisomerase: ilvC.
9) (R)-2,3-Dihydroxy-3-methylpentanoate <=> (S)-3-Methyl-2-oxopentanoic acid. (R)-2,3-Dihydroxy-3-methylpentanoate <=> (S)-3-Methyl-2-oxopentanoic acid + H2O (R05070, EC 4.2.1.9). Catalysed by dihydroxy-acid dehydratase: ilvD.
10) (S)-3-Methyl-2-oxopentanoic acid <=> L-Isoleucine. L-Isoleucine + 2-Oxoglutarate <=> (S)-3-Methyl-2-oxopentanoic acid + L-Glutamate (R02199, EC 2.6.1.42). Catalysed by branched-chain amino acid aminotransferase: H3302_09145.

De novo purine biosynthesis, PRPP + glutamine => IMP (module M00048, complete in this genome):
1) 5-Phospho-alpha-D-ribose 1-diphosphate + L-Glutamine <=> 5-Phosphoribosylamine. 5-Phosphoribosylamine + Diphosphate + L-Glutamate <=> L-Glutamine + 5-Phospho-alpha-D-ribose 1-diphosphate + H2O (R01072, EC 2.4.2.14). Catalysed by amidophosphoribosyltransferase: purF (H3302_05050).
2) 5-Phosphoribosylamine <=> 5'-Phosphoribosylglycinamide. ATP + 5-Phosphoribosylamine + Glycine <=> ADP + Orthophosphate + 5'-Phosphoribosylglycinamide (R04144, EC 6.3.4.13). Catalysed by phosphoribosylamine---glycine ligase: purD (H3302_02680).
3) 5'-Phosphoribosylglycinamide <=> 5'-Phosphoribosyl-N-formylglycinamide. 10-Formyltetrahydrofolate + 5'-Phosphoribosylglycinamide <=> Tetrahydrofolate + 5'-Phosphoribosyl-N-formylglycinamide (R04325, EC 2.1.2.2). Catalysed by phosphoribosylglycinamide formyltransferase 1: purN (H3302_06150).
4) 5'-Phosphoribosyl-N-formylglycinamide <=> 2-(Formamido)-N1-(5'-phosphoribosyl)acetamidine. ATP + 5'-Phosphoribosyl-N-formylglycinamide + L-Glutamine + H2O <=> ADP + Orthophosphate + 2-(Formamido)-N1-(5'-phosphoribosyl)acetamidine + L-Glutamate (R04463, EC 6.3.5.3). Catalysed by phosphoribosylformylglycinamidine synthase: purL (H3302_02780).
5) 2-(Formamido)-N1-(5'-phosphoribosyl)acetamidine <=> Aminoimidazole ribotide. ATP + 2-(Formamido)-N1-(5'-phosphoribosyl)acetamidine <=> ADP + Orthophosphate + Aminoimidazole ribotide (R04208, EC 6.3.3.1). Catalysed by phosphoribosylformylglycinamidine cyclo-ligase: purM (H3302_06155).
6) Aminoimidazole ribotide <=> 5-Carboxyamino-1-(5-phospho-D-ribosyl)imidazole. ATP + Aminoimidazole ribotide + HCO3- <=> ADP + Orthophosphate + 5-Carboxyamino-1-(5-phospho-D-ribosyl)imidazole (R07404, EC 6.3.4.18). Catalysed by 5-(carboxyamino)imidazole ribonucleotide synthase: H3302_08135.
7) 5-Carboxyamino-1-(5-phospho-D-ribosyl)imidazole <=> 1-(5-Phospho-D-ribosyl)-5-amino-4-imidazolecarboxylate (R07405, EC 5.4.99.18). Catalysed by 5-(carboxyamino)imidazole ribonucleotide mutase: purE (H3302_08140).
8) 1-(5-Phospho-D-ribosyl)-5-amino-4-imidazolecarboxylate <=> 1-(5'-Phosphoribosyl)-5-amino-4-(N-succinocarboxamide)-imidazole. ATP + 1-(5-Phospho-D-ribosyl)-5-amino-4-imidazolecarboxylate + L-Aspartate <=> ADP + Orthophosphate + 1-(5'-Phosphoribosyl)-5-amino-4-(N-succinocarboxamide)-imidazole (R04591, EC 6.3.2.6). Catalysed by phosphoribosylaminoimidazole-succinocarboxamide synthase: H3302_02530.
9) 1-(5'-Phosphoribosyl)-5-amino-4-(N-succinocarboxamide)-imidazole <=> 1-(5'-Phosphoribosyl)-5-amino-4-imidazolecarboxamide. 1-(5'-Phosphoribosyl)-5-amino-4-(N-succinocarboxamide)-imidazole <=> Fumarate + 1-(5'-Phosphoribosyl)-5-amino-4-imidazolecarboxamide (R04559, EC 4.3.2.2). Catalysed by adenylosuccinate lyase: purB (H3302_07105).
10) 1-(5'-Phosphoribosyl)-5-amino-4-imidazolecarboxamide <=> 1-(5'-Phosphoribosyl)-5-formamido-4-imidazolecarboxamide. 10-Formyltetrahydrofolate + 1-(5'-Phosphoribosyl)-5-amino-4-imidazolecarboxamide <=> Tetrahydrofolate + 1-(5'-Phosphoribosyl)-5-formamido-4-imidazolecarboxamide (R04560, EC 2.1.2.3). Catalysed by phosphoribosylaminoimidazolecarboxamide formyltransferase / IMP cyclohydrolase: purH (H3302_02690).
11) 1-(5'-Phosphoribosyl)-5-formamido-4-imidazolecarboxamide <=> IMP. IMP + H2O <=> 1-(5'-Phosphoribosyl)-5-formamido-4-imidazolecarboxamide (R01127, EC 3.5.4.10). Catalysed by phosphoribosylaminoimidazolecarboxamide formyltransferase / IMP cyclohydrolase: purH.

Heme biosynthesis, plants and bacteria, glutamate => heme (module M00121, complete in this genome):
1) L-Glutamate <=> L-Glutamyl-tRNA(Glu). tRNA(Glu) + L-Glutamate + ATP <=> L-Glutamyl-tRNA(Glu) + Diphosphate + AMP (R05578, EC 6.1.1.17). Catalysed by glutamyl-tRNA synthetase: H3302_03530.
2) L-Glutamyl-tRNA(Glu) <=> (S)-4-Amino-5-oxopentanoate. L-Glutamyl-tRNA(Glu) + NADPH + H+ <=> (S)-4-Amino-5-oxopentanoate + tRNA(Glu) + NADP+ (R04109, EC 1.2.1.70). Catalysed by glutamyl-tRNA reductase: hemA (H3302_10055).
3) (S)-4-Amino-5-oxopentanoate <=> 5-Aminolevulinate. 5-Aminolevulinate <=> (S)-4-Amino-5-oxopentanoate (R02272, EC 5.4.3.8). Catalysed by glutamate-1-semialdehyde 2,1-aminomutase: hemL (H3302_11940).
4) 5-Aminolevulinate <=> Porphobilinogen. 2 5-Aminolevulinate <=> Porphobilinogen + 2 H2O (R00036, EC 4.2.1.24). Catalysed by porphobilinogen synthase: hemB (H3302_15470).
5) Porphobilinogen <=> Hydroxymethylbilane. 4 Porphobilinogen + H2O <=> Hydroxymethylbilane + 4 Ammonia (R00084, EC 2.5.1.61). Catalysed by hydroxymethylbilane synthase: hemC (H3302_00580).
6) Hydroxymethylbilane <=> Uroporphyrinogen III. Hydroxymethylbilane <=> Uroporphyrinogen III + H2O (R03165, EC 4.2.1.75). Catalysed by uroporphyrinogen III methyltransferase / synthase: H3302_00585.
7) Uroporphyrinogen III <=> Coproporphyrinogen III. Uroporphyrinogen III <=> Coproporphyrinogen III + 4 CO2 (R03197, EC 4.1.1.37). Catalysed by uroporphyrinogen decarboxylase: hemE (H3302_15220).
8) Coproporphyrinogen III <=> Protoporphyrinogen IX. Coproporphyrinogen III + Oxygen <=> Protoporphyrinogen IX + 2 CO2 + 2 H2O (R03220, EC 1.3.3.3). Catalysed by coproporphyrinogen III oxidase: hemF (H3302_00145). Alternatively: Coproporphyrinogen III + 2 S-Adenosyl-L-methionine <=> Protoporphyrinogen IX + 2 CO2 + 2 L-Methionine + 2 5'-Deoxyadenosine (R06895, EC 1.3.98.3). Catalysed by oxygen-independent coproporphyrinogen III oxidase: hemN (H3302_01860).
9) Protoporphyrinogen IX <=> Protoporphyrin. Protoporphyrinogen IX + 3 Acceptor <=> Protoporphyrin + 3 Reduced acceptor (R12605, EC 1.3.99.-). Catalysed by protoporphyrinogen IX oxidase: H3302_11930.
10) Protoporphyrin <=> Heme. Protoporphyrin + Fe2+ <=> Heme + 2 H+ (R00310, EC 4.98.1.1). Catalysed by protoporphyrin/coproporphyrin ferrochelatase: H3302_17295.

Histidine biosynthesis, PRPP => histidine (module M00026, complete in this genome):
1) 5-Phospho-alpha-D-ribose 1-diphosphate <=> 1-(5-Phospho-D-ribosyl)-ATP. 1-(5-Phospho-D-ribosyl)-ATP + Diphosphate <=> ATP + 5-Phospho-alpha-D-ribose 1-diphosphate (R01071, EC 2.4.2.17). Catalysed by ATP phosphoribosyltransferase: hisG (H3302_19230).
2) 1-(5-Phospho-D-ribosyl)-ATP <=> Phosphoribosyl-AMP. 1-(5-Phospho-D-ribosyl)-ATP + H2O <=> Phosphoribosyl-AMP + Diphosphate (R04035, EC 3.6.1.31). Catalysed by phosphoribosyl-AMP cyclohydrolase / phosphoribosyl-ATP pyrophosphohydrolase: H3302_19195.
3) Phosphoribosyl-AMP <=> 5-(5-Phospho-D-ribosylaminoformimino)-1-(5-phosphoribosyl)-imidazole-4-carboxamide. Phosphoribosyl-AMP + H2O <=> 5-(5-Phospho-D-ribosylaminoformimino)-1-(5-phosphoribosyl)-imidazole-4-carboxamide (R04037, EC 3.5.4.19). Catalysed by phosphoribosyl-AMP cyclohydrolase / phosphoribosyl-ATP pyrophosphohydrolase: H3302_19195.
4) 5-(5-Phospho-D-ribosylaminoformimino)-1-(5-phosphoribosyl)-imidazole-4-carboxamide <=> N-(5'-Phospho-D-1'-ribulosylformimino)-5-amino-1-(5''-phospho-D-ribosyl)-4-imidazolecarboxamide (R04640, EC 5.3.1.16). Catalysed by phosphoribosylformimino-5-aminoimidazole carboxamide ribotide isomerase: H3302_19205.
5) N-(5'-Phospho-D-1'-ribulosylformimino)-5-amino-1-(5''-phospho-D-ribosyl)-4-imidazolecarboxamide <=> D-erythro-1-(Imidazol-4-yl)glycerol 3-phosphate. N-(5'-Phospho-D-1'-ribulosylformimino)-5-amino-1-(5''-phospho-D-ribosyl)-4-imidazolecarboxamide + L-Glutamine <=> D-erythro-1-(Imidazol-4-yl)glycerol 3-phosphate + 1-(5'-Phosphoribosyl)-5-amino-4-imidazolecarboxamide + L-Glutamate (R04558, EC 4.3.2.10). Catalysed by imidazole glycerol-phosphate synthase subunit HisF: hisF (H3302_19200); imidazole glycerol-phosphate synthase subunit HisH: hisH (H3302_19210).
6) D-erythro-1-(Imidazol-4-yl)glycerol 3-phosphate <=> 3-(Imidazol-4-yl)-2-oxopropyl phosphate. D-erythro-1-(Imidazol-4-yl)glycerol 3-phosphate <=> 3-(Imidazol-4-yl)-2-oxopropyl phosphate + H2O (R03457, EC 4.2.1.19). Catalysed by imidazoleglycerol-phosphate dehydratase / histidinol-phosphatase: hisB (H3302_19215).
7) 3-(Imidazol-4-yl)-2-oxopropyl phosphate <=> L-Histidinol phosphate. L-Histidinol phosphate + 2-Oxoglutarate <=> 3-(Imidazol-4-yl)-2-oxopropyl phosphate + L-Glutamate (R03243, EC 2.6.1.9). Catalysed by histidinol-phosphate aminotransferase: hisC (H3302_19220).
8) L-Histidinol phosphate <=> L-Histidinol. L-Histidinol phosphate + H2O <=> L-Histidinol + Orthophosphate (R03013, EC 3.1.3.15). Catalysed by imidazoleglycerol-phosphate dehydratase / histidinol-phosphatase: hisB.
9) L-Histidinol <=> L-Histidinal. L-Histidinol + NAD+ <=> L-Histidinal + NADH + H+ (R03012, EC 1.1.1.23). Catalysed by histidinol dehydrogenase: hisD (H3302_19225).
10) L-Histidinal <=> L-Histidine. L-Histidinal + H2O + NAD+ <=> L-Histidine + NADH + H+ (R01163, EC 1.1.1.23). Catalysed by histidinol dehydrogenase: hisD.

Glycolysis (Embden-Meyerhof pathway), glucose => pyruvate (module M00001, complete in this genome):
1) alpha-D-Glucose <=> alpha-D-Glucose 6-phosphate. ATP + alpha-D-Glucose <=> ADP + alpha-D-Glucose 6-phosphate (R01786, EC 2.7.1.2). Catalysed by glucokinase: glk (H3302_06930).
2) alpha-D-Glucose 6-phosphate <=> D-Fructose 6-phosphate. Reaction R13199 (pgi), as in step 9 of module M00004.
3) D-Fructose 6-phosphate <=> D-Fructose 1,6-bisphosphate. ATP + D-Fructose 6-phosphate <=> ADP + D-Fructose 1,6-bisphosphate (R00756, EC 2.7.1.11). Catalysed by ATP-dependent phosphofructokinase / diphosphate-dependent phosphofructokinase: H3302_16325.
4) D-Fructose 1,6-bisphosphate <=> Glycerone phosphate + D-Glyceraldehyde 3-phosphate (R01068, EC 4.1.2.13). Catalysed by fructose-bisphosphate aldolase, class II: H3302_03320.
5) Glycerone phosphate <=> D-Glyceraldehyde 3-phosphate. D-Glyceraldehyde 3-phosphate <=> Glycerone phosphate (R01015, EC 5.3.1.1). Catalysed by triosephosphate isomerase (TIM): H3302_10390.
6) D-Glyceraldehyde 3-phosphate <=> 3-Phospho-D-glyceroyl phosphate. D-Glyceraldehyde 3-phosphate + Orthophosphate + NAD+ <=> 3-Phospho-D-glyceroyl phosphate + NADH + H+ (R01061, EC 1.2.1.12). Catalysed by glyceraldehyde 3-phosphate dehydrogenase (phosphorylating): H3302_06440, gap (H3302_06950).
7) 3-Phospho-D-glyceroyl phosphate <=> 3-Phospho-D-glycerate. ATP + 3-Phospho-D-glycerate <=> ADP + 3-Phospho-D-glyceroyl phosphate (R01512, EC 2.7.2.3). Catalysed by phosphoglycerate kinase: H3302_03315.
8) 3-Phospho-D-glycerate <=> 2-Phospho-D-glycerate. 2-Phospho-D-glycerate <=> 3-Phospho-D-glycerate (R01518, EC 5.4.2.12). Catalysed by 2,3-bisphosphoglycerate-independent phosphoglycerate mutase: H3302_13260.
9) 2-Phospho-D-glycerate <=> Phosphoenolpyruvate. 2-Phospho-D-glycerate <=> Phosphoenolpyruvate + H2O (R00658, EC 4.2.1.11). Catalysed by enolase 1/2/3: eno (H3302_11505).
10) Phosphoenolpyruvate <=> Pyruvate. ATP + Pyruvate <=> ADP + Phosphoenolpyruvate (R00200, EC 2.7.1.40). Catalysed by pyruvate kinase: pyk (H3302_08425).

Lysine biosynthesis, succinyl-DAP pathway, aspartate => lysine (module M00016, complete in this genome):
1) L-Aspartate <=> 4-Phospho-L-aspartate. ATP + L-Aspartate <=> ADP + 4-Phospho-L-aspartate (R00480, EC 2.7.2.4). Catalysed by aspartate kinase: H3302_03940, lysC (H3302_09420); bifunctional aspartokinase / homoserine dehydrogenase 1: thrA (H3302_12220); bifunctional aspartokinase / homoserine dehydrogenase 2: metL (H3302_14060).
2) 4-Phospho-L-aspartate <=> L-Aspartate 4-semialdehyde. L-Aspartate 4-semialdehyde + Orthophosphate + NADP+ <=> 4-Phospho-L-aspartate + NADPH + H+ (R02291, EC 1.2.1.11). Catalysed by aspartate-semialdehyde dehydrogenase: H3302_10280, asd (H3302_19570).
3) L-Aspartate 4-semialdehyde <=> (2S,4S)-4-Hydroxy-2,3,4,5-tetrahydrodipicolinate. L-Aspartate 4-semialdehyde + Pyruvate <=> (2S,4S)-4-Hydroxy-2,3,4,5-tetrahydrodipicolinate + H2O (R10147, EC 4.3.3.7). Catalysed by 4-hydroxy-tetrahydrodipicolinate synthase: H3302_01105, dapA (H3302_18725).
4) (2S,4S)-4-Hydroxy-2,3,4,5-tetrahydrodipicolinate <=> 2,3,4,5-Tetrahydrodipicolinate. 2,3,4,5-Tetrahydrodipicolinate + NAD+ + H2O <=> (2S,4S)-4-Hydroxy-2,3,4,5-tetrahydrodipicolinate + NADH + H+ (R04198, EC 1.17.1.8). Catalysed by 4-hydroxy-tetrahydrodipicolinate reductase: dapB (H3302_09525). Alternatively: 2,3,4,5-Tetrahydrodipicolinate + NADP+ + H2O <=> (2S,4S)-4-Hydroxy-2,3,4,5-tetrahydrodipicolinate + NADPH + H+ (R04199, EC 1.17.1.8). Catalysed by 4-hydroxy-tetrahydrodipicolinate reductase: dapB.
5) 2,3,4,5-Tetrahydrodipicolinate <=> N-Succinyl-2-L-amino-6-oxoheptanedioate. Succinyl-CoA + 2,3,4,5-Tetrahydrodipicolinate + H2O <=> CoA + N-Succinyl-2-L-amino-6-oxoheptanedioate (R04365, EC 2.3.1.117). Catalysed by 2,3,4,5-tetrahydropyridine-2,6-dicarboxylate N-succinyltransferase: H3302_01100, dapD (H3302_05245).
6) N-Succinyl-2-L-amino-6-oxoheptanedioate <=> N-Succinyl-LL-2,6-diaminoheptanedioate. N-Succinyl-LL-2,6-diaminoheptanedioate + 2-Oxoglutarate <=> N-Succinyl-2-L-amino-6-oxoheptanedioate + L-Glutamate (R04475, EC 2.6.1.17). Catalysed by acetylornithine/N-succinyldiaminopimelate aminotransferase: H3302_14905, H3302_18910.
7) N-Succinyl-LL-2,6-diaminoheptanedioate <=> LL-2,6-Diaminoheptanedioate. N-Succinyl-LL-2,6-diaminoheptanedioate + H2O <=> Succinate + LL-2,6-Diaminoheptanedioate (R02734, EC 3.5.1.18). Catalysed by succinyl-diaminopimelate desuccinylase: dapE (H3302_06780), dapE (H3302_10770).
8) LL-2,6-Diaminoheptanedioate <=> meso-2,6-Diaminoheptanedioate (R02735, EC 5.1.1.7). Catalysed by diaminopimelate epimerase: dapF (H3302_00550).
9) meso-2,6-Diaminoheptanedioate <=> L-Lysine. meso-2,6-Diaminoheptanedioate <=> L-Lysine + CO2 (R00451, EC 4.1.1.20). Catalysed by diaminopimelate decarboxylase: lysA (H3302_00555), H3302_01095.

Methionine biosynthesis, aspartate => homoserine => methionine (module M00017, complete in this genome):
1) L-Aspartate <=> 4-Phospho-L-aspartate. Reaction R00480 (H3302_03940, lysC, thrA, metL), as in step 1 of module M00016.
2) 4-Phospho-L-aspartate <=> L-Aspartate 4-semialdehyde. Reaction R02291 (H3302_10280, asd), as in step 2 of module M00016.
3) L-Aspartate 4-semialdehyde <=> L-Homoserine. L-Homoserine + NAD+ <=> L-Aspartate 4-semialdehyde + NADH + H+ (R01773, EC 1.1.1.3). Catalysed by bifunctional aspartokinase / homoserine dehydrogenase 1: thrA; bifunctional aspartokinase / homoserine dehydrogenase 2: metL. Alternatively: L-Homoserine + NADP+ <=> L-Aspartate 4-semialdehyde + NADPH + H+ (R01775, EC 1.1.1.3). Catalysed by bifunctional aspartokinase / homoserine dehydrogenase 1: thrA; bifunctional aspartokinase / homoserine dehydrogenase 2: metL.
4) L-Homoserine <=> O-Succinyl-L-homoserine. Succinyl-CoA + L-Homoserine <=> CoA + O-Succinyl-L-homoserine (R01777, EC 2.3.1.46). Catalysed by homoserine O-acetyltransferase/O-succinyltransferase: H3302_15505; homoserine O-succinyltransferase/O-acetyltransferase: metA (H3302_11765).
5) O-Succinyl-L-homoserine <=> L-Cystathionine. O-Succinyl-L-homoserine + L-Cysteine <=> L-Cystathionine + Succinate (R03260, EC 2.5.1.48). Catalysed by cystathionine gamma-synthase: metB (H3302_14065).
6) From the product of step 3: L-Homoserine <=> O-Phospho-L-homoserine. ATP + L-Homoserine <=> ADP + O-Phospho-L-homoserine (R01771, EC 2.7.1.39). Catalysed by homoserine kinase: thrB (H3302_12215).
7) O-Phospho-L-homoserine <=> L-Cystathionine. Reaction R13363.
8) L-Cystathionine <=> L-Homocysteine. L-Cystathionine + H2O <=> L-Homocysteine + Ammonia + Pyruvate (R01286, EC 4.4.1.13). Catalysed by cysteine-S-conjugate beta-lyase: H3302_06275.
9) L-Homocysteine <=> L-Methionine. 5-Methyltetrahydrofolate + L-Homocysteine <=> Tetrahydrofolate + L-Methionine (R00946, EC 2.1.1.13). Catalysed by 5-methyltetrahydrofolate--homocysteine methyltransferase: metH (H3302_11755), H3302_11760. Alternatively: 5-Methyltetrahydropteroyltri-L-glutamate + L-Homocysteine <=> Tetrahydropteroyltri-L-glutamate + L-Methionine (R04405, EC 2.1.1.14). Catalysed by 5-methyltetrahydropteroyltriglutamate--homocysteine methyltransferase: H3302_17485.

Cobalamin biosynthesis, cobyrinate a,c-diamide => cobalamin (module M00122, complete in this genome):
1) Cob(II)yrinate a,c diamide <=> Adenosyl cobyrinate a,c diamide. 2 ATP + 2 Cob(II)yrinate a,c diamide + [Reduced NADPH---hemoprotein reductase] <=> 2 Triphosphate + 2 Adenosyl cobyrinate a,c diamide + [Oxidized NADPH---hemoprotein reductase] (R12184, EC 2.5.1.17). Catalysed by cob(I)alamin adenosyltransferase: cobO (H3302_12040).
2) Adenosyl cobyrinate a,c diamide <=> Adenosyl cobyrinate hexaamide. Adenosyl cobyrinate a,c diamide + 4 L-Glutamine + 4 ATP + 4 H2O <=> Adenosyl cobyrinate hexaamide + 4 L-Glutamate + 4 Orthophosphate + 4 ADP (R05225, EC 6.3.5.10). Catalysed by adenosylcobyric acid synthase: H3302_12045.
3) Adenosyl cobyrinate hexaamide <=> Adenosyl cobinamide. ATP + Adenosyl cobyrinate hexaamide + (R)-1-Aminopropan-2-ol <=> ADP + Orthophosphate + Adenosyl cobinamide (R07302, EC 6.3.1.10). Catalysed by adenosylcobinamide-phosphate synthase: ampE (H3302_04005).
4) Adenosyl cobinamide <=> Adenosyl cobinamide phosphate. Adenosyl cobinamide + ATP <=> Adenosyl cobinamide phosphate + ADP (R05221, EC 2.7.1.156). Catalysed by adenosylcobinamide kinase / adenosylcobinamide-phosphate guanylyltransferase: cobU (H3302_12050). Alternatively: Adenosyl cobinamide + GTP <=> Adenosyl cobinamide phosphate + GDP (R06558, EC 2.7.1.156). Catalysed by adenosylcobinamide kinase / adenosylcobinamide-phosphate guanylyltransferase: cobU.
* Alternative to steps 3-4: Adenosyl cobyrinate hexaamide <=> Adenosyl cobinamide phosphate. Adenosyl cobyrinate hexaamide + D-1-Aminopropan-2-ol O-phosphate + ATP <=> Adenosyl cobinamide phosphate + ADP + Orthophosphate (R06529, EC 6.3.1.10). Catalysed by adenosylcobinamide-phosphate synthase: ampE.
5) Adenosyl cobinamide phosphate <=> Adenosine-GDP-cobinamide. Adenosyl cobinamide phosphate + GTP <=> Adenosine-GDP-cobinamide + Diphosphate (R05222, EC 2.7.7.62). Catalysed by adenosylcobinamide kinase / adenosylcobinamide-phosphate guanylyltransferase: cobU.
6) New starting compound: Dimethylbenzimidazole <=> N1-(5-Phospho-alpha-D-ribosyl)-5,6-dimethylbenzimidazole. Nicotinate D-ribonucleotide + Dimethylbenzimidazole <=> Nicotinate + N1-(5-Phospho-alpha-D-ribosyl)-5,6-dimethylbenzimidazole + H+ (R04148, EC 2.4.2.21). Catalysed by nicotinate-nucleotide--dimethylbenzimidazole phosphoribosyltransferase: cobT (H3302_12060).
7) N1-(5-Phospho-alpha-D-ribosyl)-5,6-dimethylbenzimidazole <=> alpha-Ribazole. N1-(5-Phospho-alpha-D-ribosyl)-5,6-dimethylbenzimidazole + H2O <=> alpha-Ribazole + Orthophosphate (R04594, EC 3.1.3.73). Catalysed by alpha-ribazole phosphatase: H3302_12075.
8) Adenosine-GDP-cobinamide + alpha-Ribazole <=> Cobamide coenzyme. Cobamide coenzyme + GMP <=> Adenosine-GDP-cobinamide + alpha-Ribazole (R05223, EC 2.7.8.26). Catalysed by adenosylcobinamide-GDP ribazoletransferase: H3302_12055.

Riboflavin biosynthesis, plants and bacteria, GTP => riboflavin/FMN/FAD (module M00125, complete in this genome):
1) GTP <=> 2,5-Diamino-6-(5-phospho-D-ribosylamino)pyrimidin-4(3H)-one. GTP + 4 H2O <=> Formate + 2,5-Diamino-6-(5-phospho-D-ribosylamino)pyrimidin-4(3H)-one + 2 Orthophosphate (R00425, EC 3.5.4.25). Catalysed by GTP cyclohydrolase II: H3302_03920; 3,4-dihydroxy 2-butanone 4-phosphate synthase / GTP cyclohydrolase II: H3302_12180.
2) 2,5-Diamino-6-(5-phospho-D-ribosylamino)pyrimidin-4(3H)-one <=> 5-Amino-6-(5'-phosphoribosylamino)uracil. 2,5-Diamino-6-(5-phospho-D-ribosylamino)pyrimidin-4(3H)-one + H2O <=> 5-Amino-6-(5'-phosphoribosylamino)uracil + Ammonia (R03459, EC 3.5.4.26). Catalysed by diaminohydroxyphosphoribosylaminopyrimidine deaminase / 5-amino-6-(5-phosphoribosylamino)uracil reductase: ribD (H3302_12190).
3) 5-Amino-6-(5'-phosphoribosylamino)uracil <=> 5-Amino-6-(5'-phospho-D-ribitylamino)uracil. 5-Amino-6-(5'-phospho-D-ribitylamino)uracil + NADP+ <=> 5-Amino-6-(5'-phosphoribosylamino)uracil + NADPH + H+ (R03458, EC 1.1.1.193). Catalysed by diaminohydroxyphosphoribosylaminopyrimidine deaminase / 5-amino-6-(5-phosphoribosylamino)uracil reductase: ribD.
4) 5-Amino-6-(5'-phospho-D-ribitylamino)uracil <=> 5-Amino-6-(1-D-ribitylamino)uracil. 5-Amino-6-(5'-phospho-D-ribitylamino)uracil + H2O <=> 5-Amino-6-(1-D-ribitylamino)uracil + Orthophosphate (R07280, EC 3.1.3.104). Catalysed by FMN hydrolase / 5-amino-6-(5-phospho-D-ribitylamino)uracil phosphatase: H3302_00535.
5) New starting compound: D-Ribulose 5-phosphate <=> L-3,4-Dihydroxybutan-2-one 4-phosphate. D-Ribulose 5-phosphate <=> L-3,4-Dihydroxybutan-2-one 4-phosphate + Formate (R07281, EC 4.1.99.12). Catalysed by 3,4-dihydroxy 2-butanone 4-phosphate synthase / GTP cyclohydrolase II: H3302_12180.
6) 5-Amino-6-(1-D-ribitylamino)uracil + L-3,4-Dihydroxybutan-2-one 4-phosphate <=> 6,7-Dimethyl-8-(D-ribityl)lumazine. 5-Amino-6-(1-D-ribitylamino)uracil + L-3,4-Dihydroxybutan-2-one 4-phosphate <=> 6,7-Dimethyl-8-(D-ribityl)lumazine + 2 H2O + Orthophosphate (R04457, EC 2.5.1.78). Catalysed by 6,7-dimethyl-8-ribityllumazine synthase: ribE (H3302_12175).
7) 6,7-Dimethyl-8-(D-ribityl)lumazine <=> Riboflavin. 2 6,7-Dimethyl-8-(D-ribityl)lumazine <=> Riboflavin + 5-Amino-6-(1-D-ribitylamino)uracil (R00066, EC 2.5.1.9). Catalysed by riboflavin synthase: H3302_08660, H3302_12185.
8) Riboflavin <=> FMN. ATP + Riboflavin <=> ADP + FMN (R00549, EC 2.7.1.26). Catalysed by riboflavin kinase / FMN adenylyltransferase: ribF (H3302_10725).
9) FMN <=> FAD. ATP + FMN <=> Diphosphate + FAD (R00161, EC 2.7.7.2). Catalysed by riboflavin kinase / FMN adenylyltransferase: ribF.

Leucine degradation, leucine => acetoacetate + acetyl-CoA (module M00036, complete in this genome):
1) L-Leucine <=> 4-Methyl-2-oxopentanoate. L-Leucine + 2-Oxoglutarate <=> 4-Methyl-2-oxopentanoate + L-Glutamate (R01090, EC 2.6.1.42). Catalysed by branched-chain amino acid aminotransferase: H3302_09145.
2) 4-Methyl-2-oxopentanoate + Enzyme N6-(lipoyl)lysine => [Dihydrolipoyllysine-residue (2-methylpropanoyl)transferase] S-(3-methylbutanoyl)dihydrolipoyllysine. 4-Methyl-2-oxopentanoate + Thiamin diphosphate <=> 3-Methyl-1-hydroxybutyl-ThPP + CO2 (R07601, EC 1.2.4.4). Catalysed by 2-oxoisovalerate dehydrogenase E1 component subunit alpha: H3302_08330; 2-oxoisovalerate dehydrogenase E1 component subunit beta: H3302_08325. Then: 3-Methyl-1-hydroxybutyl-ThPP + Enzyme N6-(lipoyl)lysine <=> [Dihydrolipoyllysine-residue (2-methylpropanoyl)transferase] S-(3-methylbutanoyl)dihydrolipoyllysine + Thiamin diphosphate (R07602, EC 1.2.4.4). Catalysed by 2-oxoisovalerate dehydrogenase E1 component subunit alpha: H3302_08330; 2-oxoisovalerate dehydrogenase E1 component subunit beta: H3302_08325.
3) [Dihydrolipoyllysine-residue (2-methylpropanoyl)transferase] S-(3-methylbutanoyl)dihydrolipoyllysine <=> 3-Methylbutanoyl-CoA + Enzyme N6-(dihydrolipoyl)lysine. 3-Methylbutanoyl-CoA + Enzyme N6-(dihydrolipoyl)lysine <=> CoA + [Dihydrolipoyllysine-residue (2-methylpropanoyl)transferase] S-(3-methylbutanoyl)dihydrolipoyllysine (R04097, EC 2.3.1.168). Catalysed by 2-oxoisovalerate dehydrogenase E2 component (dihydrolipoyl transacylase): H3302_08320.
4) Enzyme N6-(dihydrolipoyl)lysine <=> Enzyme N6-(lipoyl)lysine. Reaction R07618 (lpdA), as in step 6 of module M00009.
5) From the product of step 3: 3-Methylbutanoyl-CoA <=> 3-Methylcrotonyl-CoA. 3-Methylbutanoyl-CoA + FAD <=> 3-Methylcrotonyl-CoA + FADH2 (R04095, EC 1.3.8.4). Catalysed by isovaleryl-CoA dehydrogenase: H3302_07650.
6) 3-Methylcrotonyl-CoA <=> 3-Methylglutaconyl-CoA. ATP + 3-Methylcrotonyl-CoA + HCO3- <=> ADP + Orthophosphate + 3-Methylglutaconyl-CoA (R04138, EC 6.4.1.4). Catalysed by 3-methylcrotonyl-CoA carboxylase alpha subunit: H3302_07635; 3-methylcrotonyl-CoA carboxylase beta subunit: H3302_07645.
7) 3-Methylglutaconyl-CoA <=> (S)-3-Hydroxy-3-methylglutaryl-CoA. (S)-3-Hydroxy-3-methylglutaryl-CoA <=> 3-Methylglutaconyl-CoA + H2O (R02085, EC 4.2.1.18). Catalysed by methylglutaconyl-CoA hydratase: H3302_07640.
8) (S)-3-Hydroxy-3-methylglutaryl-CoA <=> Acetoacetate. (S)-3-Hydroxy-3-methylglutaryl-CoA <=> Acetyl-CoA + Acetoacetate (R01360, EC 4.1.3.4). Catalysed by hydroxymethylglutaryl-CoA lyase: H3302_07630.

Ubiquinone biosynthesis, prokaryotes, chorismate (+ polyprenyl-PP) => ubiquinol (module M00117, complete in this genome):
1) Chorismate <=> 4-Hydroxybenzoate. 4-Hydroxybenzoate + Pyruvate <=> Chorismate (R01302, EC 4.1.3.40). Catalysed by chorismate lyase: H3302_02865.
2) 4-Hydroxybenzoate + all-trans-Polyprenyl diphosphate <=> 4-Hydroxy-3-polyprenylbenzoate. all-trans-Polyprenyl diphosphate + 4-Hydroxybenzoate <=> 4-Hydroxy-3-polyprenylbenzoate + Diphosphate (R05000, EC 2.5.1.39). Catalysed by 4-hydroxybenzoate polyprenyltransferase: ubiA (H3302_02870).
3) 4-Hydroxy-3-polyprenylbenzoate <=> 2-Polyprenylphenol. 2-Polyprenylphenol + CO2 <=> 4-Hydroxy-3-polyprenylbenzoate (R04985, EC 4.1.1.98). Catalysed by 4-hydroxy-3-polyprenylbenzoate decarboxylase: ubiD (H3302_00615); flavin prenyltransferase: H3302_02935.
4) 2-Polyprenylphenol <=> 2-Polyprenyl-6-hydroxyphenol. 2-Polyprenylphenol + NADPH + H+ + Oxygen <=> 2-Polyprenyl-6-hydroxyphenol + NADP+ + H2O (R08768, EC 1.14.13.240). Catalysed by 2-polyprenylphenol 6-hydroxylase: H3302_04130.
5) 2-Polyprenyl-6-hydroxyphenol <=> 2-Polyprenyl-6-methoxyphenol. 2-Polyprenyl-6-hydroxyphenol + S-Adenosyl-L-methionine <=> 2-Polyprenyl-6-methoxyphenol + S-Adenosyl-L-homocysteine (R08769, EC 2.1.1.222). Catalysed by 2-polyprenyl-6-hydroxyphenyl methylase / 3-demethylubiquinone-9 3-methyltransferase: ubiG (H3302_07400).
6) 2-Polyprenyl-6-methoxyphenol <=> 2-Methoxy-6-all-trans-polyprenyl-1,4-benzoquinol. 2-Polyprenyl-6-methoxyphenol + Oxygen <=> 2-Methoxy-6-all-trans-polyprenyl-1,4-benzoquinol + H2O (R12658, EC 1.14.13.-). Catalysed by 2-octaprenyl-6-methoxyphenol hydroxylase: ubiH (H3302_04125).
7) 2-Methoxy-6-all-trans-polyprenyl-1,4-benzoquinol <=> 5-Methoxy-2-methyl-3-(all-trans-polyprenyl)benzene-1,4-diol. S-Adenosyl-L-methionine + 2-Methoxy-6-all-trans-polyprenyl-1,4-benzoquinol <=> S-Adenosyl-L-homocysteine + 5-Methoxy-2-methyl-3-(all-trans-polyprenyl)benzene-1,4-diol (R09737, EC 2.1.1.201). Catalysed by demethylmenaquinone methyltransferase / 2-methoxy-6-polyprenyl-1,4-benzoquinol methylase: ubiE (H3302_15425).
8) 5-Methoxy-2-methyl-3-(all-trans-polyprenyl)benzene-1,4-diol <=> 3-Demethylubiquinol. 5-Methoxy-2-methyl-3-(all-trans-polyprenyl)benzene-1,4-diol + Reduced acceptor + Oxygen <=> 3-Demethylubiquinol + Acceptor + H2O (R12067, EC 1.14.99.60). Catalysed by 3-demethoxyubiquinol 3-hydroxylase: H3302_10140.
9) 3-Demethylubiquinol <=> Ubiquinol. S-Adenosyl-L-methionine + 3-Demethylubiquinol <=> S-Adenosyl-L-homocysteine + Ubiquinol (R12657, EC 2.1.1.64). Catalysed by 2-polyprenyl-6-hydroxyphenyl methylase / 3-demethylubiquinone-9 3-methyltransferase: ubiG.

Deoxyribonucleotide biosynthesis, ADP/GDP/CDP/UDP => dATP/dGTP/dCTP/dUTP (module M00053, complete in this genome):
1) ADP <=> dADP. dADP + Thioredoxin disulfide + H2O <=> Thioredoxin + ADP (R02017, EC 1.17.4.1). Catalysed by ribonucleoside-diphosphate reductase alpha chain: nrdA (H3302_07390); ribonucleoside-diphosphate reductase beta chain: nrdB (H3302_07385).
2) dADP <=> dATP. ATP + dADP <=> ADP + dATP (R01137, EC 2.7.4.6). Catalysed by nucleoside-diphosphate kinase: ndk (H3302_17660).
3) New starting compound: GDP <=> dGDP. dGDP + Thioredoxin disulfide + H2O <=> GDP + Thioredoxin (R02019, EC 1.17.4.1). Catalysed by ribonucleoside-diphosphate reductase alpha chain: nrdA; ribonucleoside-diphosphate reductase beta chain: nrdB.
4) dGDP <=> dGTP. ATP + dGDP <=> ADP + dGTP (R01857, EC 2.7.4.6). Catalysed by nucleoside-diphosphate kinase: ndk.
5) New starting compound: CDP <=> dCDP. dCDP + Thioredoxin disulfide + H2O <=> Thioredoxin + CDP (R02024, EC 1.17.4.1). Catalysed by ribonucleoside-diphosphate reductase alpha chain: nrdA; ribonucleoside-diphosphate reductase beta chain: nrdB.
6) dCDP <=> dCTP. ATP + dCDP <=> ADP + dCTP (R02326, EC 2.7.4.6). Catalysed by nucleoside-diphosphate kinase: ndk.
